# Metabolic pathways - Lonchura striata (white-rumped munia) (part 6 of 14)
KEGG pathway lsr01100
Organism: Lonchura striata (white-rumped munia) (Eukaryotes > Animals > Birds > Passeriformes)
Derived from the reference map by orthology, which does not show that the pathway is active here.

Bile acid biosynthesis, cholesterol => cholate/chenodeoxycholate (module M00104, partly present)
(17) 7alpha-Hydroxy-5beta-cholestan-3-one <=> 3alpha,7alpha-Dihydroxy-5beta-cholestane. Reaction R04818 or R04819. No gene is listed for this step.
(18) 3alpha,7alpha-Dihydroxy-5beta-cholestane <=> 3alpha,7alpha,26-Trihydroxy-5beta-cholestane. 3alpha,7alpha-Dihydroxy-5beta-cholestane + Oxygen + 2 H+ + 2 Reduced adrenal ferredoxin <=> 3alpha,7alpha,26-Trihydroxy-5beta-cholestane + H2O + 2 Oxidized adrenal ferredoxin (R04806, EC 1.14.15.15). Catalysed by cholestanetriol 26-monooxygenase: CYP27A1.
(19) 3alpha,7alpha,26-Trihydroxy-5beta-cholestane <=> 3alpha,7alpha-Dihydroxy-5beta-cholestan-26-al (R08758, EC 1.14.15.15). Catalysed by cholestanetriol 26-monooxygenase: CYP27A1.
(20) 3alpha,7alpha-Dihydroxy-5beta-cholestan-26-al <=> 3alpha,7alpha-Dihydroxy-5beta-cholestanate. 3alpha,7alpha-Dihydroxy-5beta-cholestan-26-al + Oxygen + 2 H+ + 2 Reduced adrenal ferredoxin <=> 3alpha,7alpha-Dihydroxy-5beta-cholestanate + H2O + 2 Oxidized adrenal ferredoxin (R08760, EC 1.14.15.15). Catalysed by cholestanetriol 26-monooxygenase: CYP27A1.
(21) 3alpha,7alpha-Dihydroxy-5beta-cholestanate <=> (25R)-3alpha,7alpha-Dihydroxy-5beta-cholestanoyl-CoA. Reaction R08738. No gene is listed for this step.
(22) (25R)-3alpha,7alpha-Dihydroxy-5beta-cholestanoyl-CoA <=> (25S)-3alpha,7alpha-Dihydroxy-5beta-cholestanoyl-CoA (R08739, EC 5.1.99.4). Catalysed by alpha-methylacyl-CoA racemase: AMACR.
(23) (25S)-3alpha,7alpha-Dihydroxy-5beta-cholestanoyl-CoA <=> (24E)-3alpha,7alpha-Dihydroxy-5beta-cholest-24-enoyl-CoA. Reaction R08740 (ACOX2), as in step 5 of module M00862.
(24) (24E)-3alpha,7alpha-Dihydroxy-5beta-cholest-24-enoyl-CoA <=> (24R,25R)-3alpha,7alpha,24-Trihydroxy-5beta-cholestanoyl-CoA. Reaction R04809 (HSD17B4), as in step 6 of module M00862.
(25) (24R,25R)-3alpha,7alpha,24-Trihydroxy-5beta-cholestanoyl-CoA <=> 3alpha,7alpha-Dihydroxy-5beta-24-oxocholestanoyl-CoA. Reaction R04810 (HSD17B4), as in step 7 of module M00862.
(26) 3alpha,7alpha-Dihydroxy-5beta-24-oxocholestanoyl-CoA <=> Chenodeoxycholoyl-CoA. Reaction R04811 (SCP2), as in step 8 of module M00862.
(27) Chenodeoxycholoyl-CoA <=> Chenodeoxycholate. Chenodeoxycholate + CoA <=> Chenodeoxycholoyl-CoA + H2O (R03974, EC 3.1.2.27). Catalysed by bile acid-CoA:amino acid N-acyltransferase: 110485078; acyl-CoA thioesterase 8: ACOT8.

Cholesterol biosynthesis, FPP => cholesterol (module M00101, partly present)
(1) trans,trans-Farnesyl diphosphate <=> Presqualene diphosphate. 2 trans,trans-Farnesyl diphosphate <=> Diphosphate + Presqualene diphosphate (R00702, EC 2.5.1.21). Catalysed by farnesyl-diphosphate farnesyltransferase: FDFT1 (110481436).
(2) Presqualene diphosphate <=> Squalene. Presqualene diphosphate + NADPH + H+ <=> Diphosphate + Squalene + NADP+ (R02872, EC 2.5.1.21). Catalysed by farnesyl-diphosphate farnesyltransferase: FDFT1.
(3) Squalene <=> (S)-2,3-Epoxysqualene. Squalene + Oxygen + [Reduced NADPH---hemoprotein reductase] <=> (S)-2,3-Epoxysqualene + [Oxidized NADPH---hemoprotein reductase] + H2O (R02874, EC 1.14.14.17). Catalysed by squalene monooxygenase: SQLE (110476988).
(4) (S)-2,3-Epoxysqualene <=> Lanosterol (R03199, EC 5.4.99.7). Catalysed by lanosterol synthase: LSS (110471683).
(5) Lanosterol <=> 4,4-Dimethyl-5alpha-cholesta-8,14,24-trien-3beta-ol. Lanosterol + 3 [Reduced NADPH---hemoprotein reductase] + 3 Oxygen <=> 4,4-Dimethyl-5alpha-cholesta-8,14,24-trien-3beta-ol + Formate + 3 [Oxidized NADPH---hemoprotein reductase] + 4 H2O (R05640, EC 1.14.14.154). Catalysed by sterol 14alpha-demethylase: CYP51A1 (110482429).
(6) 4,4-Dimethyl-5alpha-cholesta-8,14,24-trien-3beta-ol <=> 14-Demethyllanosterol. 14-Demethyllanosterol + NADP+ <=> 4,4-Dimethyl-5alpha-cholesta-8,14,24-trien-3beta-ol + NADPH + H+ (R05639, EC 1.3.1.70). Catalysed by Delta14-sterol reductase: 116184685; Delta14-sterol reductase (lamin-B receptor): LBR (110477501).
(7) 14-Demethyllanosterol <=> 4alpha-Methylzymosterol-4-carboxylate. 14-Demethyllanosterol + 6 Ferrocytochrome b5 + 3 Oxygen + 6 H+ <=> 4alpha-Methylzymosterol-4-carboxylate + 6 Ferricytochrome b5 + 4 H2O (R07509, EC 1.14.18.9). Catalysed by methylsterol monooxygenase: MSMO1 (110481549).
(8) 4alpha-Methylzymosterol-4-carboxylate <=> 3-Keto-4-methylzymosterol. 4alpha-Methylzymosterol-4-carboxylate + NADP+ <=> 3-Keto-4-methylzymosterol + NADPH + H+ + CO2 (R07494, EC 1.1.1.170). Catalysed by sterol-4alpha-carboxylate 3-dehydrogenase (decarboxylating): NSDHL (110477979).
(9) 3-Keto-4-methylzymosterol <=> 4alpha-Methylzymosterol. 3-Keto-4-methylzymosterol + NADPH + H+ <=> 4alpha-Methylzymosterol + NADP+ (R07495, EC 1.1.1.270). Catalysed by 17beta-estradiol 17-dehydrogenase / 3beta-hydroxysteroid 3-dehydrogenase: HSD17B7 (110478897).
(10) 4alpha-Methylzymosterol <=> 4alpha-Carboxy-5alpha-cholesta-8,24-dien-3beta-ol. 4alpha-Methylzymosterol + 6 Ferrocytochrome b5 + 3 Oxygen + 6 H+ <=> 4alpha-Carboxy-5alpha-cholesta-8,24-dien-3beta-ol + 6 Ferricytochrome b5 + 4 H2O (R12403, EC 1.14.18.9). Catalysed by methylsterol monooxygenase: MSMO1.
(11) 4alpha-Carboxy-5alpha-cholesta-8,24-dien-3beta-ol <=> Zymosterone. 4alpha-Carboxy-5alpha-cholesta-8,24-dien-3beta-ol + NADP+ <=> Zymosterone + NADPH + H+ + CO2 (R12404, EC 1.1.1.170). Catalysed by sterol-4alpha-carboxylate 3-dehydrogenase (decarboxylating): NSDHL.
(12) Zymosterone <=> Zymosterol. Zymosterone + NADPH + H+ <=> Zymosterol + NADP+ (R12405, EC 1.1.1.270). Catalysed by 17beta-estradiol 17-dehydrogenase / 3beta-hydroxysteroid 3-dehydrogenase: HSD17B7.
(13) Zymosterol <=> 5alpha-Cholest-8-en-3beta-ol. Zymosterol + NADPH + H+ <=> 5alpha-Cholest-8-en-3beta-ol + NADP+ (R07498, EC 1.3.1.72). Catalysed by Delta24-sterol reductase: DHCR24 (110476800).
(14) 5alpha-Cholest-8-en-3beta-ol <=> Lathosterol. Reaction R03353. No gene is listed for this step.
(15) Lathosterol <=> 7-Dehydrocholesterol. Lathosterol + 2 Ferrocytochrome b5 + Oxygen + 2 H+ <=> 7-Dehydrocholesterol + 2 Ferricytochrome b5 + 2 H2O (R07215, EC 1.14.19.20). Catalysed by Delta7-sterol 5-desaturase: SC5D (110477544).
(16) 7-Dehydrocholesterol <=> Cholesterol. Cholesterol + NAD+ <=> 7-Dehydrocholesterol + NADH + H+ (R01451, EC 1.3.1.21). Catalysed by 7-dehydrocholesterol reductase: DHCR7 (110469627). Alternatively: Cholesterol + NADP+ <=> 7-Dehydrocholesterol + NADPH + H+ (R01456, EC 1.3.1.21). Catalysed by 7-dehydrocholesterol reductase: DHCR7.

De novo purine biosynthesis, PRPP + glutamine => IMP (module M00048, partly present)
(1) 5-Phospho-alpha-D-ribose 1-diphosphate + L-Glutamine <=> 5-Phosphoribosylamine. 5-Phosphoribosylamine + Diphosphate + L-Glutamate <=> L-Glutamine + 5-Phospho-alpha-D-ribose 1-diphosphate + H2O (R01072, EC 2.4.2.14). Catalysed by amidophosphoribosyltransferase: PPAT (110471903).
(2) 5-Phosphoribosylamine <=> 5'-Phosphoribosylglycinamide. ATP + 5-Phosphoribosylamine + Glycine <=> ADP + Orthophosphate + 5'-Phosphoribosylglycinamide (R04144, EC 6.3.4.13). Catalysed by phosphoribosylamine--glycine ligase / phosphoribosylglycinamide formyltransferase / phosphoribosylformylglycinamidine cyclo-ligase: GART (110479223), 110479231.
(3) 5'-Phosphoribosylglycinamide <=> 5'-Phosphoribosyl-N-formylglycinamide. 10-Formyltetrahydrofolate + 5'-Phosphoribosylglycinamide <=> Tetrahydrofolate + 5'-Phosphoribosyl-N-formylglycinamide (R04325, EC 2.1.2.2). Catalysed by phosphoribosylamine--glycine ligase / phosphoribosylglycinamide formyltransferase / phosphoribosylformylglycinamidine cyclo-ligase: GART, 110479231.
(4) 5'-Phosphoribosyl-N-formylglycinamide <=> 2-(Formamido)-N1-(5'-phosphoribosyl)acetamidine. Reaction R04463. No gene is listed for this step.
(5) 2-(Formamido)-N1-(5'-phosphoribosyl)acetamidine <=> Aminoimidazole ribotide. ATP + 2-(Formamido)-N1-(5'-phosphoribosyl)acetamidine <=> ADP + Orthophosphate + Aminoimidazole ribotide (R04208, EC 6.3.3.1). Catalysed by phosphoribosylamine--glycine ligase / phosphoribosylglycinamide formyltransferase / phosphoribosylformylglycinamidine cyclo-ligase: GART, 110479231.
(6) Aminoimidazole ribotide <=> 5-Carboxyamino-1-(5-phospho-D-ribosyl)imidazole. Reaction R07404. No gene is listed for this step.
(7) 5-Carboxyamino-1-(5-phospho-D-ribosyl)imidazole <=> 1-(5-Phospho-D-ribosyl)-5-amino-4-imidazolecarboxylate. Reaction R07405. No gene is listed for this step.
* Alternative to steps 6-7: Aminoimidazole ribotide <=> 1-(5-Phospho-D-ribosyl)-5-amino-4-imidazolecarboxylate. 1-(5-Phospho-D-ribosyl)-5-amino-4-imidazolecarboxylate <=> Aminoimidazole ribotide + CO2 (R04209, EC 4.1.1.21). Catalysed by phosphoribosylaminoimidazole carboxylase / phosphoribosylaminoimidazole-succinocarboxamide synthase: PAICS (110471777).
(8) 1-(5-Phospho-D-ribosyl)-5-amino-4-imidazolecarboxylate <=> 1-(5'-Phosphoribosyl)-5-amino-4-(N-succinocarboxamide)-imidazole. ATP + 1-(5-Phospho-D-ribosyl)-5-amino-4-imidazolecarboxylate + L-Aspartate <=> ADP + Orthophosphate + 1-(5'-Phosphoribosyl)-5-amino-4-(N-succinocarboxamide)-imidazole (R04591, EC 6.3.2.6). Catalysed by phosphoribosylaminoimidazole carboxylase / phosphoribosylaminoimidazole-succinocarboxamide synthase: PAICS.
(9) 1-(5'-Phosphoribosyl)-5-amino-4-(N-succinocarboxamide)-imidazole <=> 1-(5'-Phosphoribosyl)-5-amino-4-imidazolecarboxamide. 1-(5'-Phosphoribosyl)-5-amino-4-(N-succinocarboxamide)-imidazole <=> Fumarate + 1-(5'-Phosphoribosyl)-5-amino-4-imidazolecarboxamide (R04559, EC 4.3.2.2). Catalysed by adenylosuccinate lyase: ADSL.
(10) 1-(5'-Phosphoribosyl)-5-amino-4-imidazolecarboxamide <=> 1-(5'-Phosphoribosyl)-5-formamido-4-imidazolecarboxamide. 10-Formyltetrahydrofolate + 1-(5'-Phosphoribosyl)-5-amino-4-imidazolecarboxamide <=> Tetrahydrofolate + 1-(5'-Phosphoribosyl)-5-formamido-4-imidazolecarboxamide (R04560, EC 2.1.2.3). Catalysed by phosphoribosylaminoimidazolecarboxamide formyltransferase / IMP cyclohydrolase: ATIC (110474099).
(11) 1-(5'-Phosphoribosyl)-5-formamido-4-imidazolecarboxamide <=> IMP. IMP + H2O <=> 1-(5'-Phosphoribosyl)-5-formamido-4-imidazolecarboxamide (R01127, EC 3.5.4.10). Catalysed by phosphoribosylaminoimidazolecarboxamide formyltransferase / IMP cyclohydrolase: ATIC.

GPI-anchor biosynthesis, core oligosaccharide (module M00065, partly present)
(1) 1-Phosphatidyl-D-myo-inositol <=> (GlcNAc)1 (Ino-P)1. UDP-N-acetyl-D-glucosamine + 1-Phosphatidyl-D-myo-inositol <=> UDP + G00143 (R05916, EC 2.4.1.198). Catalysed by phosphatidylinositol N-acetylglucosaminyltransferase subunit A: PIGA (110471612); phosphatidylinositol N-acetylglucosaminyltransferase subunit H: PIGH (110473999); phosphatidylinositol N-acetylglucosaminyltransferase subunit C: PIGC (110478918); phosphatidylinositol N-acetylglucosaminyltransferase subunit Q: PIGQ (110470189); dolichol phosphate-mannose biosynthesis regulatory protein: DPM2 (110482246); phosphatidylinositol N-acetylglucosaminyltransferase subunit Y: PIGY (110480911).
(2) (GlcNAc)1 (Ino-P)1 <=> (GlcN)1 (Ino-P)1. G00143 + H2O <=> G00144 + Acetate (R05917, EC 3.5.1.89). Catalysed by N-acetylglucosaminylphosphatidylinositol deacetylase: PIGL (110467690).
(3) (GlcN)1 (Ino-P)1 <=> (GlcN)1 (Ino(acyl)-P)1. G00144 + Palmitoyl-CoA <=> G00145 + CoA (R05918, EC 2.3.-.-). Catalysed by glucosaminylphosphatidylinositol acyltransferase: PIGW (110467718).
(4) (GlcN)1 (Ino(acyl)-P)1 <=> (GlcN)1 (Ino(acyl)-P)1 (Man)1. Dolichyl phosphate D-mannose + G00145 <=> Dolichyl phosphate + G00146 (R05919, EC 2.4.1.-). Catalysed by GPI mannosyltransferase 1 subunit M: PIGM (110468925); GPI mannosyltransferase 1 subunit X: PIGX (110478659).
(5) (GlcN)1 (Ino(acyl)-P)1 (Man)1 <=> (GlcN)1 (Ino(acyl)-P)1 (Man)2. G00146 + Dolichyl phosphate D-mannose <=> G13128 + Dolichyl phosphate (R12350, EC 2.4.1.-). Catalysed by GPI mannosyltransferase 2: PIGV (110472910).
(6) (GlcN)1 (Ino(acyl)-P)1 (Man)2 <=> (GlcN)1 (Ino(acyl)-P)1 (Man)2 (EtN)1 (P)1. G13128 + Phosphatidylethanolamine <=> G00148 + 1,2-Diacyl-sn-glycerol (R12351, EC 2.7.-.-). Catalysed by GPI ethanolamine phosphate transferase 1: PIGN (110482825).
(7) (GlcN)1 (Ino(acyl)-P)1 (Man)2 (EtN)1 (P)1 <=> (GlcN)1 (Ino(acyl)-P)1 (Man)3 (EtN)1 (P)1. Dolichyl phosphate D-mannose + G00148 <=> Dolichyl phosphate + G00149 (R05922, EC 2.4.1.-). Catalysed by GPI mannosyltransferase 3: PIGB (110474210).
(8) (GlcN)1 (Ino(acyl)-P)1 (Man)3 (EtN)1 (P)1 <=> (GlcN)1 (Ino(acyl)-P)1 (Man)3 (EtN)2 (P)2. Phosphatidylethanolamine + G00149 <=> 1,2-Diacyl-sn-glycerol + G13044 (R08107, EC 2.7.-.-). Catalysed by GPI ethanolamine phosphate transferase 2/3 subunit F: PIGF (110478023); GPI ethanolamine phosphate transferase 3 subunit O: PIGO (110484144).
(9) (GlcN)1 (Ino(acyl)-P)1 (Man)3 (EtN)2 (P)2 <=> (GlcN)1 (Ino(acyl)-P)1 (Man)3 (EtN)3 (P)3. Phosphatidylethanolamine + G13044 <=> 1,2-Diacyl-sn-glycerol + G13152 (R12702, EC 2.7.-.-). Catalysed by GPI ethanolamine phosphate transferase 2/3 subunit F: PIGF; ethanolamine phosphate transferase 2 subunit G: PIGG (110472311).

Photorespiration (module M00532, partly present)
(1) D-Ribulose 1,5-bisphosphate <=> 2-Phosphoglycolate + 3-Phospho-D-glycerate. Reaction R03140. No gene is listed for this step.
(2) 2-Phosphoglycolate <=> Glycolate. 2-Phosphoglycolate + H2O <=> Glycolate + Orthophosphate (R01334, EC 3.1.3.18). Catalysed by phosphoglycolate phosphatase: PGP (110482112).
(3) Glycolate + Oxygen <=> Glyoxylate + Hydrogen peroxide (R00475, EC 1.1.3.15). Catalysed by (S)-2-hydroxy-acid oxidase: HAO1 (110475849), HAO2 (110480730).
(4) Hydrogen peroxide => Oxygen. 2 Hydrogen peroxide <=> Oxygen + 2 H2O (R00009, EC 1.11.1.6). Catalysed by catalase: CAT (110484924).
(5) From the product of step 3: Glyoxylate + L-Glutamate <=> 2-Oxoglutarate + Glycine. Glycine + 2-Oxoglutarate <=> Glyoxylate + L-Glutamate (R00372, EC 2.6.1.44). Catalysed by alanine-glyoxylate transaminase / (R)-3-amino-2-methylpropionate-pyruvate transaminase: AGXT2 (110482591); alanine-glyoxylate transaminase / serine-glyoxylate transaminase / serine-pyruvate transaminase: AGXT (110479650).
* Alternative to step 5: Glyoxylate <=> Glycine. L-Alanine + Glyoxylate <=> Pyruvate + Glycine (R00369, EC 2.6.1.44). Catalysed by alanine-glyoxylate transaminase / (R)-3-amino-2-methylpropionate-pyruvate transaminase: AGXT2; alanine-glyoxylate transaminase / serine-glyoxylate transaminase / serine-pyruvate transaminase: AGXT.
(6) Glycine <=> L-Serine. Reaction R00945 (SHMT2, SHMT1), as in step 1 of module M00141.
(7) L-Serine + Glyoxylate <=> Hydroxypyruvate + Glycine (R00588, EC 2.6.1.45). Catalysed by alanine-glyoxylate transaminase / serine-glyoxylate transaminase / serine-pyruvate transaminase: AGXT.
(8) Hydroxypyruvate <=> D-Glycerate. D-Glycerate + NAD+ <=> Hydroxypyruvate + NADH + H+ (R01388, EC 1.1.1.81). Catalysed by glyoxylate/hydroxypyruvate reductase: GRHPR (110482528). Alternatively: D-Glycerate + NADP+ <=> Hydroxypyruvate + NADPH + H+ (R01392, EC 1.1.1.79, 1.1.1.81). Catalysed by glyoxylate/hydroxypyruvate reductase: GRHPR.
(9) D-Glycerate <=> 3-Phospho-D-glycerate. Reaction R01514. No gene is listed for this step.
(10) From the product of step 7: Glycine <=> Ammonia. Reaction R01221 (GLDC, DLD, AMT, GCSH), as in step 4 of module M00621.

Tetrahydrofolate biosynthesis, GTP => THF (module M00126, partly present)
(1) GTP <=> Formamidopyrimidine nucleoside triphosphate. Reaction R00428 (GCH1), as in step 1 of module M00842.
(2) Formamidopyrimidine nucleoside triphosphate <=> 2,5-Diaminopyrimidine nucleoside triphosphate. Reaction R05046 (GCH1), as in step 2 of module M00842.
(3) 2,5-Diaminopyrimidine nucleoside triphosphate <=> 2,5-Diamino-6-(5'-triphosphoryl-3',4'-trihydroxy-2'-oxopentyl)-amino-4-oxopyrimidine. Reaction R05048 (GCH1), as in step 3 of module M00842.
(4) 2,5-Diamino-6-(5'-triphosphoryl-3',4'-trihydroxy-2'-oxopentyl)-amino-4-oxopyrimidine <=> 7,8-Dihydroneopterin 3'-triphosphate. Reaction R04639 (GCH1), as in step 4 of module M00842.
(5) 7,8-Dihydroneopterin 3'-triphosphate <=> Dihydroneopterin phosphate. Reaction R04638. No gene is listed for this step.
(6) Dihydroneopterin phosphate <=> 7,8-Dihydroneopterin. Reaction R04621. No gene is listed for this step.
* Alternative to steps 5-6: 7,8-Dihydroneopterin 3'-triphosphate <=> 7,8-Dihydroneopterin. 7,8-Dihydroneopterin 3'-triphosphate + 3 H2O <=> 7,8-Dihydroneopterin + 3 Orthophosphate (R04620, EC 3.1.3.1). Catalysed by alkaline phosphatase: ALPL (110474461), 110477472.
(7) 7,8-Dihydroneopterin <=> 6-(Hydroxymethyl)-7,8-dihydropterin. Reaction R03504. No gene is listed for this step.
(8) 6-(Hydroxymethyl)-7,8-dihydropterin <=> 6-Hydroxymethyl-7,8-dihydropterin diphosphate. Reaction R03503. No gene is listed for this step.
(9) From the product of step 7: 6-(Hydroxymethyl)-7,8-dihydropterin <=> Dihydropteroate. Reaction R03066. No gene is listed for this step.
(10) From the product of step 8: 6-Hydroxymethyl-7,8-dihydropterin diphosphate <=> Dihydropteroate. Reaction R03067. No gene is listed for this step.
(11) Dihydropteroate <=> Dihydrofolate. ATP + Dihydropteroate + L-Glutamate <=> ADP + Orthophosphate + Dihydrofolate (R02237, EC 6.3.2.17). Catalysed by folylpolyglutamate synthase: FPGS (110482249).
(12) Dihydrofolate <=> Tetrahydrofolate. Tetrahydrofolate + NAD+ <=> Dihydrofolate + NADH + H+ (R00936, EC 1.5.1.3). Catalysed by dihydrofolate reductase: DHFR (110482515). Alternatively: Tetrahydrofolate + NADP+ <=> Dihydrofolate + NADPH + H+ (R00939, EC 1.5.1.3). Catalysed by dihydrofolate reductase: DHFR.

C19-Steroid hormone biosynthesis (androgen backdoor pathway), pregnenolone => androsterone => dihydrotestosterone (module M00977, partly present)
(1) Pregnenolone <=> 17alpha-Hydroxypregnenolone. Reaction R03783 (CYP17A1), as in step 1 of module M00110.
(2) 17alpha-Hydroxypregnenolone <=> 17alpha-Hydroxyprogesterone. 17alpha-Hydroxypregnenolone + NAD+ <=> 17alpha-Hydroxyprogesterone + NADH + H+ (R03327, EC 1.1.1.145, 5.3.3.1). Catalysed by 3beta-hydroxy-Delta5-steroid dehydrogenase / steroid Delta-isomerase: 110480744.
(3) 17alpha-Hydroxyprogesterone <=> 5alpha-Pregnan-17alpha-ol-3,20-dione. 5alpha-Pregnan-17alpha-ol-3,20-dione + NADP+ <=> 17alpha-Hydroxyprogesterone + NADPH + H+ (R13215, EC 1.3.1.22). Catalysed by 3-oxo-5-alpha-steroid 4-dehydrogenase 1: SRD5A1.
(4) 5alpha-Pregnan-17alpha-ol-3,20-dione <=> 5alpha-Pregnane-3alpha,17alpha-diol-20-one. Reaction R13216 or R13217. No gene is listed for this step.
(5) 5alpha-Pregnane-3alpha,17alpha-diol-20-one <=> Androsterone. 5alpha-Pregnane-3alpha,17alpha-diol-20-one + [Reduced NADPH---hemoprotein reductase] + Oxygen <=> Androsterone + Acetate + [Oxidized NADPH---hemoprotein reductase] + H2O (R13218, EC 1.14.14.32). Catalysed by steroid 17alpha-monooxygenase / 17alpha-hydroxyprogesterone deacetylase: CYP17A1.
(6) Androsterone <=> Androstan-3alpha,17beta-diol. Androstan-3alpha,17beta-diol + NAD+ <=> Androsterone + NADH + H+ (R13039, EC 1.1.1.-). Catalysed by hydroxysteroid 17beta dehydrogenase 11: HSD17B11 (110468500). Alternatively: Androsterone + NADPH + H+ <=> Androstan-3alpha,17beta-diol + NADP+ (R13219, EC 1.1.1.64). Catalysed by testosterone 17beta-dehydrogenase (NADP+): HSD17B3.
(7) Androstan-3alpha,17beta-diol <=> Dihydrotestosterone. Androstan-3alpha,17beta-diol + NAD+ <=> Dihydrotestosterone + NADH + H+ (R04330, EC 1.1.1.-). Catalysed by 11-cis-retinol dehydrogenase / 3alpha-hydroxysteroid dehydrogenase: RDH5 (110483543).

De novo pyrimidine biosynthesis, glutamine (+ PRPP) => UMP (module M00051, partly present)
(1) L-Glutamine <=> Carbamoyl phosphate. 2 ATP + L-Glutamine + HCO3- + H2O <=> 2 ADP + Orthophosphate + L-Glutamate + Carbamoyl phosphate (R00575, EC 6.3.5.5). Catalysed by carbamoyl-phosphate synthase / aspartate carbamoyltransferase / dihydroorotase: CAD (110478515).
(2) Carbamoyl phosphate <=> N-Carbamoyl-L-aspartate. Carbamoyl phosphate + L-Aspartate <=> Orthophosphate + N-Carbamoyl-L-aspartate (R01397, EC 2.1.3.2). Catalysed by carbamoyl-phosphate synthase / aspartate carbamoyltransferase / dihydroorotase: CAD.
(3) N-Carbamoyl-L-aspartate <=> (S)-Dihydroorotate. (S)-Dihydroorotate + H2O <=> N-Carbamoyl-L-aspartate (R01993, EC 3.5.2.3). Catalysed by carbamoyl-phosphate synthase / aspartate carbamoyltransferase / dihydroorotase: CAD.
(4) (S)-Dihydroorotate <=> Orotate. (S)-Dihydroorotate + Quinone <=> Orotate + Hydroquinone (R01868, EC 1.3.5.2). Catalysed by dihydroorotate dehydrogenase: DHODH (110468787).
(5) Orotate + 5-Phospho-alpha-D-ribose 1-diphosphate <=> Orotidine 5'-phosphate. Orotidine 5'-phosphate + Diphosphate <=> Orotate + 5-Phospho-alpha-D-ribose 1-diphosphate (R01870, EC 2.4.2.10). Catalysed by uridine monophosphate synthetase: UMPS (110468394).
(6) Orotidine 5'-phosphate <=> UMP. Orotidine 5'-phosphate <=> UMP + CO2 (R00965, EC 4.1.1.23). Catalysed by uridine monophosphate synthetase: UMPS.

Malonate semialdehyde pathway, propanoyl-CoA => acetyl-CoA (module M00013, partly present)
(1) Propanoyl-CoA <=> Propenoyl-CoA. Electron-transferring flavoprotein + Propanoyl-CoA <=> Reduced electron-transferring flavoprotein + Propenoyl-CoA (R04432, EC 1.3.8.1). Catalysed by butyryl-CoA dehydrogenase: ACADS. Alternatively: Propanoyl-CoA + Oxygen <=> Propenoyl-CoA + Hydrogen peroxide (R12356, EC 1.3.3.6). Catalysed by acyl-CoA oxidase: ACOX1, ACOX3.
(2) Propenoyl-CoA <=> 3-Hydroxypropionyl-CoA. 3-Hydroxypropionyl-CoA <=> Propenoyl-CoA + H2O (R03045, EC 4.2.1.17). Catalysed by enoyl-CoA hydratase: ECHS1; enoyl-CoA hydratase / 3-hydroxyacyl-CoA dehydrogenase / 3,2-trans-enoyl-CoA isomerase: EHHADH; enoyl-CoA hydratase / long-chain 3-hydroxyacyl-CoA dehydrogenase: HADHA.
(3) 3-Hydroxypropionyl-CoA <=> 3-Hydroxypropanoate. 3-Hydroxypropanoate + CoA <=> 3-Hydroxypropionyl-CoA + H2O (R03158, EC 3.1.2.4). Catalysed by 3-hydroxyisobutyryl-CoA hydrolase: HIBCH (110471129).
(4) 3-Hydroxypropanoate <=> 3-Oxopropanoate. Reaction R01608. No gene is listed for this step.
(5) 3-Oxopropanoate <=> Acetyl-CoA. 3-Oxopropanoate + CoA + NAD+ <=> Acetyl-CoA + CO2 + NADH + H+ (R00705, EC 1.2.1.18, 1.2.1.27). Catalysed by malonate-semialdehyde dehydrogenase (acetylating) / methylmalonate-semialdehyde dehydrogenase: ALDH6A1 (110477216). Alternatively: 3-Oxopropanoate + CoA + NADP+ <=> Acetyl-CoA + CO2 + NADPH + H+ (R00706, EC 1.2.1.18). Catalysed by malonate-semialdehyde dehydrogenase (acetylating) / methylmalonate-semialdehyde dehydrogenase: ALDH6A1.

Heme biosynthesis, bacteria, glutamyl-tRNA => coproporphyrin III => heme (module M00926, partly present)
(1) L-Glutamyl-tRNA(Glu) <=> (S)-4-Amino-5-oxopentanoate. Reaction R04109. No gene is listed for this step.
(2) (S)-4-Amino-5-oxopentanoate <=> 5-Aminolevulinate. Reaction R02272. No gene is listed for this step.
(3) 5-Aminolevulinate <=> Porphobilinogen. Reaction R00036 (ALAD), as in step 2 of module M00868.
(4) Porphobilinogen <=> Hydroxymethylbilane. Reaction R00084 (HMBS), as in step 3 of module M00868.
(5) Hydroxymethylbilane <=> Uroporphyrinogen III. Reaction R03165 (UROS), as in step 4 of module M00868.
(6) Uroporphyrinogen III <=> Coproporphyrinogen III. Reaction R03197 (UROD), as in step 5 of module M00868.
(7) Coproporphyrinogen III <=> Coproporphyrin III. Coproporphyrinogen III + 3 Oxygen <=> Coproporphyrin III + 3 Hydrogen peroxide (R04178, EC 1.3.3.15). Catalysed by protoporphyrinogen/coproporphyrinogen III oxidase: PPOX.
(8) Coproporphyrin III <=> Fe-coproporphyrin III. Fe-coproporphyrin III + 2 H+ <=> Coproporphyrin III + Fe2+ (R11329, EC 4.99.1.9). Catalysed by protoporphyrin/coproporphyrin ferrochelatase: FECH.
(9) Fe-coproporphyrin III <=> Heme. Reaction R11522. No gene is listed for this step.

O-glycan biosynthesis, mucin type core (module M00056, partly present)
(1) [Protein]-L-serine + UDP-N-acetyl-D-galactosamine <=> Tn antigen. UDP-N-acetyl-D-galactosamine + [Protein]-L-serine <=> UDP + Tn antigen (R05907, EC 2.4.1.41). Catalysed by polypeptide N-acetylgalactosaminyltransferase: GALNT2 (110468894), GALNT4 (110469364), GALNT3 (110469650), GALNT12 (110469678), GALNT1 (110469732), GALNT17 (110472024), GALNT13 (110473148), GALNT14 (110473978), GALNT15 (110474617), GALNT5 (110477590), GALNT6 (110477838), GALNT9 (110478082), GALNT18 (110478303), GALNT16 (110479657), GALNT10 (110482779), GALNT7 (110482943), GALNTL6 (110483090), GALNT11 (110484560).
(2) Tn antigen <=> Thomsen-Friedenreich antigen. UDP-D-galactose + Tn antigen <=> UDP + Thomsen-Friedenreich antigen (R05908, EC 2.4.1.122). Catalysed by glycoprotein-N-acetylgalactosamine 3-beta-galactosyltransferase: C1GALT1 (110474721); C1GALT1-specific chaperone 1: C1GALT1C1 (110480433).
(3) Thomsen-Friedenreich antigen <=> (Gal)1 (GalNAc)1 (GlcNAc)1 (Ser/Thr)1. UDP-N-acetyl-D-glucosamine + Thomsen-Friedenreich antigen <=> UDP + G00025 (R05912, EC 2.4.1.102). Catalysed by beta-1,3-galactosyl-O-glycosyl-glycoprotein beta-1,6-N-acetylglucosaminyltransferase: GCNT1 (110470687); N-acetylglucosaminyltransferase 3, mucin type: GCNT3 (110483941); beta-1,6-N-acetylglucosaminyltransferase 4: GCNT4 (110471234).
(4) From the product of step 1: Tn antigen <=> (GalNAc)1 (GlcNAc)1 (Ser/Thr)1. Reaction R05909. No gene is listed for this step.
(5) (GalNAc)1 (GlcNAc)1 (Ser/Thr)1 <=> (GalNAc)1 (GlcNAc)2 (Ser/Thr)1. UDP-N-acetyl-D-glucosamine + G00028 <=> UDP + G00029 (R05915, EC 2.4.1.148). Catalysed by N-acetylglucosaminyltransferase 3, mucin type: GCNT3.
(6) From the product of step 1: Tn antigen <=> (GalNAc)1 (GlcNAc)1 (Ser/Thr)1. UDP-N-acetyl-D-glucosamine + Tn antigen <=> UDP + G00031 (R05910, EC 2.4.1.102). Catalysed by beta-1,3-galactosyl-O-glycosyl-glycoprotein beta-1,6-N-acetylglucosaminyltransferase: GCNT1.

NAD biosynthesis, aspartate => quinolinate => NAD (module M00115, partly present)
(1) L-Aspartate <=> Iminoaspartate. L-Aspartate + NAD+ <=> Iminoaspartate + NADH + H+ (R07410, EC 1.4.1.21). Catalysed by aspartate dehydrogenase: ASPDH (110481765). Alternatively: L-Aspartate + NADP+ <=> Iminoaspartate + NADPH + H+ (R07407, EC 1.4.1.21). Catalysed by aspartate dehydrogenase: ASPDH.
(2) Iminoaspartate <=> Quinolinate. Reaction R04292. No gene is listed for this step.
(3) Quinolinate <=> Nicotinate D-ribonucleotide. Reaction R03348 (QPRT), as in step 7 of module M00912.
(4) Nicotinate D-ribonucleotide <=> Deamino-NAD+. Reaction R03005 (NMNAT2, NMNAT1, NMNAT3), as in step 8 of module M00912.
(5) Deamino-NAD+ <=> NAD+. Reaction R00257 (NADSYN1), as in step 9 of module M00912.

Lipoic acid biosynthesis, plants and bacteria, octanoyl-ACP => dihydrolipoyl-E2/H (module M00881, partly present)
(1) Octanoyl-[acp] <=> [Lipoyl-carrier protein E2]-N6-octanoyl-L-lysine. Octanoyl-[acp] + Lipoyl-carrier protein E2 <=> [Lipoyl-carrier protein E2]-N6-octanoyl-L-lysine + Acyl-carrier protein (R12427, EC 2.3.1.181). Catalysed by lipoyltransferase 1: LIPT1.
(2) [Lipoyl-carrier protein E2]-N6-octanoyl-L-lysine <=> Enzyme N6-(dihydrolipoyl)lysine. [Lipoyl-carrier protein E2]-N6-octanoyl-L-lysine + [Fe-S] cluster scaffold protein carrying a [4Fe-4S]2+ cluster + 2 S-Adenosyl-L-methionine + 2 Reduced [2Fe-2S] ferredoxin + 8 H+ <=> Enzyme N6-(dihydrolipoyl)lysine + [Fe-S] cluster scaffold protein + 2 Hydrogen sulfide + 4 Fe2+ + 2 L-Methionine + 2 5'-Deoxyadenosine + 2 Oxidized [2Fe-2S] ferredoxin (R12423, EC 2.8.1.8). Catalysed by lipoyl synthase: LIAS.
(3) From the substrate of step 1: Octanoyl-[acp] <=> [Glycine cleavage system H]-N6-octanoyl-L-lysine. Reaction R12428 (LIPT2), as in step 1 of module M00883.
(4) [Glycine cleavage system H]-N6-octanoyl-L-lysine <=> Dihydrolipoylprotein. Reaction R12424 (LIAS), as in step 2 of module M00883.

Betaine degradation, bacteria, betaine => pyruvate (module M00975, partly present)
(1) Betaine <=> N,N-Dimethylglycine. Reaction R13016. No gene is listed for this step.
(2) N,N-Dimethylglycine <=> Sarcosine. Reaction R01565 (DMGDH), as in step 2 of module M00974.
(3) Sarcosine <=> Glycine. Sarcosine + H2O + Oxygen <=> Glycine + Formaldehyde + Hydrogen peroxide (R00610, EC 1.5.3.1). Catalysed by sarcosine oxidase / L-pipecolate oxidase: PIPOX (110482011).
(4) Glycine <=> L-Serine. Reaction R00945 (SHMT2, SHMT1), as in step 1 of module M00141.
(5) L-Serine <=> Pyruvate. L-Serine <=> Pyruvate + Ammonia (R00220, EC 4.3.1.17, 4.3.1.19). Catalysed by threonine dehydratase: 110468619; L-serine/L-threonine ammonia-lyase: SDSL (110481315).

Glycosaminoglycan biosynthesis, linkage tetrasaccharide (module M00057, partly present)
(1) [Protein]-L-serine <=> (Xyl)1 (Ser)1. UDP-D-xylose + [Protein]-L-serine <=> UDP + G00154 (R05925, EC 2.4.2.26). Catalysed by protein xylosyltransferase: XYLT1 (110475558), XYLT2 (110484259).
